One subsystem of Lactobacillus frumenti DSM 13145 (Tjmoutinho/Lactobacillus), a genome-scale metabolic model of Limosilactobacillus frumenti DSM 13145: 7 reactions and 1 gene.
The model file names no subsystems; reactions are grouped by the subsystem or pathway that their identifiers have in BiGG, VMH, KEGG or MetaCyc, so a group may be only a fragment of its pathway.

1. L-Tyrosine:2-oxoglutarate aminotransferase, EC 2.6.1.1, 2.6.1.5, 2.6.1.57
   2-Oxoglutarate + L-Tyrosine <-> L-Glutamate + p-hydroxyphenylpyruvate  (cytosol)
   Genes: 1423746_._3_._peg_._224

2. all-trans-octaprenyl-diphosphate:4-hydroxybenzoate 3-octaprenyltransferase, EC 2.5.1.-, 2.5.1.39
   4-Hydroxybenzoate + Farnesylfarnesylgeraniol -> PPi + H+ + 3-Octaprenyl-4-hydroxybenzoate  (cytosol)

3. 3-octaprenyl-4-hydroxybenzoate carboxy-lyase, EC 4.1.1.-
   H+ + 3-Octaprenyl-4-hydroxybenzoate -> CO2 + 2-Octaprenylphenol  (cytosol)

4. rxn03397_c, EC 2.1.1.201
   S-Adenosyl-L-methionine + 2-Octaprenyl-6-methoxy-1,4-benzoquinone -> S-Adenosyl-homocysteine + H+ + 2-Octaprenyl-3-methyl-6-methoxy-1,4-benzoquinone  (cytosol)

5. 2-Octaprenyl-3-methyl-6-methoxy-1,4-benzoquinone ,NADPH2:oxygen oxidoreductase, EC 1.14.13.-
   NADPH + O2 + H+ + 2-Octaprenyl-3-methyl-6-methoxy-1,4-benzoquinone -> H2O + NADP + 2-Octaprenyl-3-methyl-5-hydroxy-6-methoxy-1,4-benzoquinone  (cytosol)

6. 3-demethylubiquinone-9 3-o-methyltransferase, EC 2.1.1.64
   S-Adenosyl-L-methionine + 2-Octaprenyl-3-methyl-5-hydroxy-6-methoxy-1,4-benzoquinone -> S-Adenosyl-homocysteine + H+ + Ubiquinone-8  (cytosol)

7. S-adenosyl-L-methionine:3-(all-trans-octaprenyl)benzene-1,2-diol 2-O-methyltransferase, EC 2.1.1.222
   S-Adenosyl-L-methionine + 2-Octaprenyl-6-hydroxyphenol -> S-Adenosyl-homocysteine + H+ + 2-Octaprenyl-6-methoxyphenol  (cytosol)

Subsystem: Ubiquinone and other terpenoid-quinone biosynthesis